O-Antigen repeat unit biosynthesis - Bacillus subtilis subsp. subtilis BSP1
KEGG pathway bsl00542
Organism: Bacillus subtilis subsp. subtilis BSP1 (Prokaryotes > Bacteria > Bacilli > Bacillus)
Projected from a reference pathway through KEGG orthologs, so not all of it need apply to this organism.
Class: Metabolism > Glycan biosynthesis and metabolism

[Genes]
A7A1_1173: Undecaprenyl-phosphate N-acetylglucosaminyl 1-phosphat transferase [K02851; EC 2.7.8.33, 2.7.8.35]
